A KEGG organism pathway
Organism: Streptococcus agalactiae ILRI005 (Prokaryotes > Bacteria > Bacilli > Streptococcus)
Derived from the reference map by orthology, which does not show that the pathway is active here.

## Reactions
* 4-Methylcatechol => 2-Hydroxy-5-methyl-cis,cis-muconic semialdehyde. 4-Methylcatechol + Oxygen <=> 2-Hydroxy-5-methyl-cis,cis-muconic semialdehyde (R05295, EC 1.13.11.2). Catalysed by catechol 2,3-dioxygenase: MSA_21360.
* 2-Hydroxy-5-methyl-cis,cis-muconate <=> 2-Oxo-5-methyl-cis-muconate (R05389, EC 5.3.2.6). Catalysed by 4-oxalocrotonate tautomerase: 4-oxalocrotonate tautomerase (MSA_11980).
* 2,3-Dihydroxytoluene => 2-Hydroxy-6-keto-2,4-heptadienoate. 2,3-Dihydroxytoluene + Oxygen <=> 2-Hydroxy-6-keto-2,4-heptadienoate (R04089, EC 1.13.11.2). Catalysed by catechol 2,3-dioxygenase: MSA_21360.

This pathway is Xylene degradation - Streptococcus agalactiae ILRI005.
KEGG pathway sagi00622
Class: Metabolism > Xenobiotics biodegradation and metabolism
